Model Exported from COBRA Toolbox (emilpaulitz/PCM): 5'-Deoxyadenosine salvage
Organism: Arabidopsis thaliana
3 reactions and 1 gene.

1. 5'-Deoxyadenosine phosphorylase (phosph_5dAdo_h)
   Orthophosphate + 2 H+, proton + 5'-Deoxyadenosine => Adenine + 5-Deoxyribose-1-phosphate  (chloroplast)
   Genes: AT5G53850

2. D-5-Deoxyribose 1-phosphate isomerase (isom_dR1P_h)
   5-Deoxyribose-1-phosphate => 5-Deoxy-D-ribulose 1-phosphate  (chloroplast)
   Genes: AT5G53850

3. 5-deoxy-D-ribulose 1-phosphate acetaldehyde-lyase (glycerone-phosphate-forming) (R12612), EC 4.1.2.62
   5-Deoxy-D-ribulose 1-phosphate <=> 2 H+, proton + Dihydroxyacetone phosphate + Acetaldehyde  (chloroplast)
   Genes: AT5G53850
   Rhea 61300, 61301; KEGG R12612; MetaNetX MNXR171636